Allomuricauda_algicola (AuReMe/HoloInteract): formaldehyde oxidation I
Organism: Flagellimonas algicola
3 reactions and 3 genes.

- D-glucopyranose 6-phosphate + NADP+ → 6-phospho D-glucono-1,5-lactone + NADPH + H+ in the cytosol. glucose-6-phosphate dehydrogenase, encoded by FGG15_RS04970.
- 6-phospho D-glucono-1,5-lactone + H2O → H+ + D-gluconate 6-phosphate in the cytosol. 6-phosphogluconolactonase, encoded by FGG15_RS04965.
- α-D-glucose 6-phosphate ⇌ β-D-fructofuranose 6-phosphate in the cytosol. glucose-6-phosphate isomerase, encoded by FGG15_RS14140.

Genes: FGG15_RS04965, FGG15_RS04970, FGG15_RS14140